A KEGG organism pathway
Organism: Methanobacterium sp. ERen5 (Prokaryotes > Archaea > Methanobacteriota > Methanobacterium)
Projected from a reference pathway through KEGG orthologs, so not all of it need apply to this organism.

Reactions
- Propanoyl-CoA <=> Propionyladenylate. Propionyladenylate + CoA <=> AMP + Propanoyl-CoA (R00926, EC 6.2.1.1). Catalysed by acetyl-CoA synthetase: NKF70_07590, acs (NKF70_10695), acs (NKF70_11690).
- Propionyladenylate <=> Propanoate. ATP + Propanoate <=> Diphosphate + Propionyladenylate (R01354, EC 6.2.1.1). Catalysed by acetyl-CoA synthetase: NKF70_07590, acs.
- Propanoate <=> Propanoyl-CoA. ATP + Propanoate + CoA <=> ADP + Orthophosphate + Propanoyl-CoA (R00920, EC 6.2.1.13). Catalysed by acetate---CoA ligase (ADP-forming) subunit beta: NKF70_12025; acetate---CoA ligase (ADP-forming): NKF70_12020.
- Propanoyl-CoA => 2-Oxobutanoate. 2 Oxidized ferredoxin + 2-Oxobutanoate + CoA <=> 2 Reduced ferredoxin + Propanoyl-CoA + CO2 + 2 H+ (R01199, EC 1.2.7.1). Catalysed by pyruvate ferredoxin oxidoreductase alpha subunit: porA (NKF70_04500); pyruvate ferredoxin oxidoreductase beta subunit: porB (NKF70_04505); pyruvate ferredoxin oxidoreductase delta subunit: porD (NKF70_04495); pyruvate ferredoxin oxidoreductase gamma subunit: porC (NKF70_04490).
- Enzyme N6-(dihydrolipoyl)lysine => Enzyme N6-(lipoyl)lysine. Enzyme N6-(dihydrolipoyl)lysine + NAD+ <=> Enzyme N6-(lipoyl)lysine + NADH + H+ (R07618, EC 1.8.1.4). Catalysed by dihydrolipoyl dehydrogenase: NKF70_09835.
- Succinate <=> Succinyl-CoA. ATP + Succinate + CoA <=> ADP + Orthophosphate + Succinyl-CoA (R00405, EC 6.2.1.5). Catalysed by succinyl-CoA synthetase alpha subunit: sucD (NKF70_03545).

This pathway is Propanoate metabolism - Methanobacterium sp. ERen5.
KEGG pathway meer00640
Class: Metabolism > Carbohydrate metabolism
